2420308.3 (emmamglass/PATHGENN): Nicotinate and nicotinamide metabolism
Organism: Streptococcus sp. FDAARGOS_520
15 reactions and 19 genes.
The model file names no subsystems; reactions are grouped by the subsystem or pathway that their identifiers have in BiGG, VMH, KEGG or MetaCyc, so a group may be only a fragment of its pathway.
The model names genes by KEGG entries, such as bhl:Bache_1996. These are probably homologs, not this organism's own genes.

reaction | equation | compartment | EC | gene rule | PMID
NAD diphosphatase | H2O + NAD -> Nicotinamide ribonucleotide + AMP + 2 H+ | cytosol | 3.6.1.22, 3.6.1.9 | bhl:Bache_1996 | -
Nicotinamide ribonucleotide phosphohydrolase | H2O + Nicotinamide ribonucleotide <-> N-Ribosylnicotinamide + Phosphate | cytosol | 3.1.3.5 | sak:SAK_1364 or bih:BIP78_1623 or blh:BaLi_c34950 or paee:R70331_06225 or llm:llmg_0192 | -
N-Ribosylnicotinamide:orthophosphate ribosyltransferase | Phosphate + N-Ribosylnicotinamide <-> H+ + Nicotinamide + Ribose 1-phosphate | cytosol | 2.4.2.1 | sag:SAG1178 or sag:SAG1180 | -
Nicotinamidase | Nicotinamide + H2O <-> NH3 + Niacin | cytosol | 3.5.1.19, 3.5.1.4 | tep:TepRe1_1603 | -
Nicotinate Phosphoribosyltransferase | PPi + Nicotinate ribonucleotide <-> Niacin + PRPP | cytosol | 2.4.2.11 | sag:SAG0295 or aaxa:NCTC10138_01451 | -
Nicotinate D-ribonucleoside:orthophosphate ribosyltransferase | Nicotinate D-ribonucleoside + Phosphate <-> H+ + Niacin + Ribose 1-phosphate | cytosol | 2.4.2.1 | sag:SAG1178 or sag:SAG1180 | -
ATP:N-ribosylnicotinamide 5'-phosphotransferase | ATP + N-Ribosylnicotinamide <-> ADP + H+ + Nicotinamide ribonucleotide | cytosol | 2.7.1.22 | smf:Smon_0517 | -
Nicotinamide-D-ribonucleotide amidohydrolase | H2O + Nicotinamide ribonucleotide <-> NH3 + Nicotinate ribonucleotide | cytosol | 3.5.1.42 | san:gbs2048 | -
Deamino-NAD+ nucleotidohydrolase | Deamido-NAD + H2O <-> Nicotinate ribonucleotide + AMP + 2 H+ | cytosol | 3.6.1.22, 3.6.1.9 | bhl:Bache_1996 | -
Nicotinate D-ribonucleotide phosphohydrolase | H2O + Nicotinate ribonucleotide -> Nicotinate D-ribonucleoside + Phosphate | cytosol | 3.1.3.5 | sak:SAK_1364 or bih:BIP78_1623 or blh:BaLi_c34950 or paee:R70331_06225 or llm:llmg_0192 | -
Atp:Nicotinamide-Nucleotide Adenylyltransferase, Nucleus | ATP + Nicotinate ribonucleotide -> PPi + Deamido-NAD | cytosol | 2.7.7.1, 2.7.7.18 | sag:SAG1662 or cpro:CPRO_05830 or mul:MUL_3692 or smf:Smon_0517 | -
Nad(+) Synthetase | ATP + NH3 + Deamido-NAD -> NAD + PPi + AMP + 2 H+ | cytosol | 6.3.1.5, 6.3.5.1 | sag:SAG0296 | -
Atp:Nicotinamide-Nucleotide Adenylyltransferase, Nucleus | ATP + Nicotinamide ribonucleotide <-> NAD + PPi | cytosol | 2.7.7.1, 2.7.7.18 | sag:SAG1662 or cpro:CPRO_05830 or mul:MUL_3692 or smf:Smon_0517 | -
N-ribosylnicotinamide ribohydrolase | H2O + N-Ribosylnicotinamide -> beta-D-Ribofuranose + H+ + Nicotinamide | cytosol | 3.2.2.-, 3.2.2.1 | sag:SAG0528 | -
Rxnbwi-19.X | ATP + NAD <-> NADP + ADP + H+ | cytosol | 2.7.1.23 | san:gbs1161 | -

Genes: bhl:Bache_1996, sak:SAK_1364, bih:BIP78_1623, blh:BaLi_c34950, paee:R70331_06225, llm:llmg_0192, san:gbs2048, sag:SAG0295, aaxa:NCTC10138_01451, sag:SAG1662, cpro:CPRO_05830, mul:MUL_3692, smf:Smon_0517, san:gbs1161, tep:TepRe1_1603, sag:SAG1178, sag:SAG1180, sag:SAG0528, sag:SAG0296